Alanine and Aspartate Metabolism in Roseburia hominis A2 183
Subsystem of EMBL GEMs Roseburia hominis A2 183, a genome-scale metabolic model of Roseburia hominis A2 183. It holds 8 reactions and 7 genes.
The model file names no subsystems; reactions are grouped by the subsystem or pathway that their identifiers have in BiGG, VMH, KEGG or MetaCyc, so a group may be only a fragment of its pathway.

1. Alanine racemase, EC 5.1.1.1
   L-Alanine ⇌ D-Alanine  (cytosol)
   Genes: WP_014081223.1

2. L-alanine transaminase, EC 2.6.1.2
   2-Oxoglutarate + L-Alanine ⇌ L-Glutamate + Pyruvate  (cytosol)
   Genes: WP_014078504.1

3. Aspartate transaminase, EC 2.6.1.1
   2-Oxoglutarate + L-Aspartate ⇌ L-Glutamate + Oxaloacetate  (cytosol)
   Genes: WP_014079657.1

4. E L-alanine-alpha-keto acid aminotransferase, EC 2.6.1.12
   L-Alanine + Oxaloacetate ⇌ L-Aspartate + Pyruvate  (cytosol)
   Genes: WP_014079657.1

5. Asparagine synthase (glutamine-hydrolysing), EC 6.3.5.4
   L-Aspartate + ATP + L-Glutamine + H2O → AMP + L-Asparagine + L-Glutamate + H+ + Diphosphate  (cytosol)
   Genes: WP_014080604.1

6. L-asparaginase, EC 3.5.1.38
   L-Asparagine + H2O → L-Aspartate + Ammonium  (cytosol)
   Genes: WP_014079473.1

7. Asparagine synthetase, EC 6.3.1.1
   L-Aspartate + ATP + Ammonium → AMP + L-Asparagine + H+ + Diphosphate  (cytosol)
   Genes: WP_014080351.1

8. Aspartate semialdehyde dehydrogenase  irreversible, EC 1.2.1.11
   4-Phospho-L-aspartate + H+ + NADPH → L-Aspartate 4-semialdehyde + NADP+ + Phosphate  (cytosol)
   Genes: WP_014079869.1